# Cardiolipin Biosynthesis CL(i-12:0/i-17:0/18:0/21:0) (SMP0455131)

Organism: Homo sapiens
Category: Metabolite Pathway / Metabolic

## Reactions among these elements
1. Dihydroxyacetone phosphate + NADH => Glycerol 3-phosphate + NAD; catalyst: Glycerol-3-phosphate dehydrogenase [NAD(+)], cytoplasmic (GPD1)
2. Isododecanoyl-CoA + Glycerol 3-phosphate => Coenzyme A + LysoPA(i-12:0/0:0); catalyst: Glycerol-3-phosphate acyltransferase (GPAM)
3. LysoPA(i-12:0/0:0) + Isoheptadecanoyl-CoA => PA(i-12:0/i-17:0) + Coenzyme A; catalyst: 1-Acyl-sn-glycerol-3-phosphate acyltransferase epsilon (AGPAT5)
4. Cytidine triphosphate + PA(i-12:0/i-17:0) => Pyrophosphate + CDP-DG(i-12:0/i-17:0); catalyst: Phosphatidate cytidylyltransferase 2 (CDS2)
5. CDP-DG(i-12:0/i-17:0) + Glycerol 3-phosphate => PGP(i-12:0/i-17:0) + Cytidine monophosphate; catalyst: CDP-diacylglycerol--glycerol-3-phosphate 3-phosphatidyltransferase, mitochondrial (PGS1)

## Proteins
Glycerol-3-phosphate dehydrogenase [NAD(+)], cytoplasmic (GPD1, P21695); 1-Acyl-sn-glycerol-3-phosphate acyltransferase epsilon (AGPAT5, Q9NUQ2); Phosphatidate cytidylyltransferase 2 (CDS2, O95674); CDP-diacylglycerol--glycerol-3-phosphate 3-phosphatidyltransferase, mitochondrial (PGS1, Q32NB8); Phosphatidylglycerophosphatase and protein-tyrosine phosphatase 1 (PTPMT1, Q8WUK0); Cardiolipin synthase (CRLS1, Q9UJA2); Glycerol-3-phosphate acyltransferase

## Genes in the diagram
GPAM

## Metabolites
CDP-DG(i-12:0/i-17:0); Coenzyme A; Cytidine monophosphate; Cytidine triphosphate; Dihydroxyacetone phosphate; Glycerol 3-phosphate; Hydrogen Ion; Isododecanoyl-CoA; Isoheptadecanoyl-CoA; LysoPA(i-12:0/0:0); NAD; NADH; PA(i-12:0/i-17:0); PG(16:0/16:0); PGP(i-12:0/i-17:0); Phosphate; Pyrophosphate; Water

## Summary
Cardiolipin (CL) is an important component of the inner mitochondrial membrane where it constitutes about 20% of the total lipid composition. It is essential for the optimal function of numerous enzymes that are involved in mitochondrial energy metabolism (Wikipedia). Cardiolipin biosynthesis occurs mainly in the mitochondria, but there also exists an alternative synthesis route for CDP-diacylglycerol that takes place in the endoplasmic reticulum. This second route may supplement this pathway. All membrane-localized enzymes are coloured dark green in the image. First, dihydroxyacetone phosphate (or glycerone phosphate) from glycolysis is used by the cytosolic enzyme glycerol-3-phosphate dehydrogenase [NAD(+)] to synthesize sn-glycerol 3-phosphate. Second, the mitochondrial outer membrane enzyme glycerol-3-phosphate acyltransferase esterifies an acyl-group to the sn-1 position of sn-glycerol 3-phosphate to form 1-acyl-sn-glycerol 3-phosphate (lysophosphatidic acid or LPA). Third, the enzyme 1-acyl-sn-glycerol-3-phosphate acyltransferase converts LPA into phosphatidic acid (PA or 1,2-diacyl-sn-glycerol 3-phosphate) by esterifying an acyl-group to the sn-2 position of the glycerol backbone. PA is then transferred to the inner mitochondrial membrane to continue cardiolipin synthesis. Fourth, magnesium-dependent phosphatidate cytidylyltransferase catalyzes the conversion of PA into CDP-diacylglycerol. Fifth, CDP-diacylglycerol--glycerol-3-phosphate 3-phosphatidyltransferase synthesizes phosphatidylglycerophosphate (PGP). Sixth, phosphatidylglycerophosphatase and protein-tyrosine phosphatase dephosphorylates PGP to form phosphatidylglycerol (PG). Last, cardiolipin synthase catalyzes the synthesis of cardiolipin by transferring a phosphatidyl group from a second CDP-diacylglycerol to PG. It requires a divalent metal cation cofactor.

## References
PMID 16678169, PMID 21173190, PMID 22409430, PMID 16460752, PMID 24549054, PMID 7772607, PMID 14702039, PMID 17974005